One carbon pool by folate in Marivirga tractuosa DSM 4126
Subsystem of KBase model GCF_000183425.1, a genome-scale metabolic model of Marivirga tractuosa DSM 4126. It holds 8 reactions and 5 genes.
The model file names no subsystems; reactions are grouped by the subsystem or pathway that their identifiers have in BiGG, VMH, KEGG or MetaCyc, so a group may be only a fragment of its pathway.

- NADP + 5-Methyltetrahydrofolate <-> NADPH + H+ + 5-10-Methylenetetrahydrofolate in the cytosol. 5-methyltetrahydrofolate:NADP+ oxidoreductase (EC 1.5.1.20), encoded by FTRAC_RS18115.
- NADP + 5-10-Methylenetetrahydrofolate <-> NADPH + 5-10-Methenyltetrahydrofolate in the cytosol. 5,10-methylenetetrahydrofolate:NADP+ oxidoreductase (EC 1.5.1.5), encoded by FTRAC_RS14370.
- H2O + 5-10-Methenyltetrahydrofolate <-> H+ + 10-Formyltetrahydrofolate in the cytosol. 5,10-Methenyltetrahydrofolate 5-hydrolase(decyclizing) (EC 3.5.4.9), encoded by FTRAC_RS11470 or FTRAC_RS14370.
- ATP + Formate + Tetrahydrofolate <-> ADP + Phosphate + 10-Formyltetrahydrofolate in the cytosol. Formate:tetrahydrofolate ligase (ADP-forming) (EC 6.3.4.3), encoded by FTRAC_RS11470.
- NAD + 5-Methyltetrahydrofolate <-> NADH + H+ + 5-10-Methylenetetrahydrofolate in the cytosol. 5-methyltetrahydrofolate:NAD+ oxidoreductase (EC 1.5.1.20), encoded by FTRAC_RS18115.
- ATP + 5-Formyltetrahydrofolate -> ADP + Phosphate + 5-10-Methenyltetrahydrofolate in the cytosol. 5-Formyltetrahydrofolate cyclo-ligase (ADP-forming) (EC 6.3.3.2), encoded by FTRAC_RS09660.
- NADP + Tetrahydrofolate <-> NADPH + H+ + Dihydrofolate in the cytosol. 5,6,7,8-Tetrahydrofolate:NADP+ oxidoreductase (EC 1.5.1.3), encoded by FTRAC_RS00170.
- NADP + Dihydrofolate <-> NADPH + H+ + Folate in the cytosol. Dihydrofolate:NADP+ oxidoreductase (EC 1.5.1.3), encoded by FTRAC_RS00170.

Genes: FTRAC_RS18115, FTRAC_RS14370, FTRAC_RS11470, FTRAC_RS09660, FTRAC_RS00170